# Metabolic pathways - Pseudomonas oryziphila (part 4 of 10)
KEGG pathway pory01100
Organism: Pseudomonas oryziphila (Prokaryotes > Bacteria > other Gammaproteobacteria > Pseudomonas)
Derived from the reference map by orthology, which does not show that the pathway is active here.

## Coenzyme A biosynthesis, pantothenate => CoA (module M00120, complete in this genome)
2) D-4'-Phosphopantothenate <=> (R)-4'-Phosphopantothenoyl-L-cysteine. CTP + D-4'-Phosphopantothenate + L-Cysteine <=> CMP + Diphosphate + (R)-4'-Phosphopantothenoyl-L-cysteine (R04231, EC 6.3.2.5). Catalysed by phosphopantothenoylcysteine decarboxylase / phosphopantothenate---cysteine ligase: coaBC (EJA05_27500).
3) (R)-4'-Phosphopantothenoyl-L-cysteine <=> Pantetheine 4'-phosphate. (R)-4'-Phosphopantothenoyl-L-cysteine <=> Pantetheine 4'-phosphate + CO2 (R03269, EC 4.1.1.36). Catalysed by phosphopantothenoylcysteine decarboxylase / phosphopantothenate---cysteine ligase: coaBC.
4) Pantetheine 4'-phosphate <=> Dephospho-CoA. ATP + Pantetheine 4'-phosphate <=> Diphosphate + Dephospho-CoA (R03035, EC 2.7.7.3). Catalysed by pantetheine-phosphate adenylyltransferase: EJA05_26745.
5) Dephospho-CoA <=> CoA. ATP + Dephospho-CoA <=> ADP + CoA (R00130, EC 2.7.1.24). Catalysed by dephospho-CoA kinase: EJA05_04305.

## Biotin biosynthesis, pimeloyl-ACP/CoA => biotin (module M00123, complete in this genome)
1) Pimeloyl-[acyl-carrier protein] <=> 8-Amino-7-oxononanoate. Pimeloyl-[acyl-carrier protein] + L-Alanine <=> 8-Amino-7-oxononanoate + Acyl-carrier protein + CO2 (R10124, EC 2.3.1.47). Catalysed by 8-amino-7-oxononanoate synthase: bioF (EJA05_01965).
2) New starting compound: Pimeloyl-CoA <=> 8-Amino-7-oxononanoate. Pimeloyl-CoA + L-Alanine <=> 8-Amino-7-oxononanoate + CoA + CO2 (R03210, EC 2.3.1.47). Catalysed by 8-amino-7-oxononanoate synthase: bioF.
3) 8-Amino-7-oxononanoate <=> 7,8-Diaminononanoate. S-Adenosyl-L-methionine + 8-Amino-7-oxononanoate <=> S-Adenosyl-4-methylthio-2-oxobutanoate + 7,8-Diaminononanoate (R03231, EC 2.6.1.62). Catalysed by adenosylmethionine---8-amino-7-oxononanoate aminotransferase: EJA05_25930.
4) 7,8-Diaminononanoate <=> Dethiobiotin. ATP + 7,8-Diaminononanoate + CO2 <=> ADP + Orthophosphate + Dethiobiotin (R03182, EC 6.3.3.3). Catalysed by dethiobiotin synthetase: bioD (EJA05_01980).
5) Dethiobiotin <=> Biotin. Dethiobiotin + Sulfur donor + 2 S-Adenosyl-L-methionine + 2 e- + 2 H+ <=> Biotin + 2 L-Methionine + 2 5'-Deoxyadenosine (R01078, EC 2.8.1.6). Catalysed by biotin synthase: bioB (EJA05_01960).

## Homoprotocatechuate degradation, homoprotocatechuate => 2-oxohept-3-enedioate (module M00533, complete in this genome)
1) 3,4-Dihydroxyphenylacetate <=> 2-Hydroxy-5-carboxymethylmuconate semialdehyde. 3,4-Dihydroxyphenylacetate + Oxygen <=> 2-Hydroxy-5-carboxymethylmuconate semialdehyde (R03303, EC 1.13.11.15). Catalysed by 3,4-dihydroxyphenylacetate 2,3-dioxygenase: hpaD (EJA05_13160).
2) 2-Hydroxy-5-carboxymethylmuconate semialdehyde <=> 5-Carboxymethyl-2-hydroxymuconate. 2-Hydroxy-5-carboxymethylmuconate semialdehyde + NAD+ + H2O <=> 5-Carboxymethyl-2-hydroxymuconate + NADH + H+ (R04418, EC 1.2.1.60). Catalysed by 5-carboxymethyl-2-hydroxymuconic-semialdehyde dehydrogenase: hpaE (EJA05_13165).
3) 5-Carboxymethyl-2-hydroxymuconate <=> 5-Carboxy-2-oxohept-3-enedioate (R04379, EC 5.3.3.10). Catalysed by 5-carboxymethyl-2-hydroxymuconate isomerase: EJA05_07185, EJA05_13155.
4) 5-Carboxy-2-oxohept-3-enedioate <=> 2-Hydroxyhepta-2,4-dienedioate. 5-Carboxy-2-oxohept-3-enedioate <=> 2-Hydroxyhepta-2,4-dienedioate + CO2 (R04380, EC 4.1.1.68). Catalysed by 5-oxopent-3-ene-1,2,5-tricarboxylate decarboxylase / 2-hydroxyhepta-2,4-diene-1,7-dioate isomerase: EJA05_13170, EJA05_13175.
5) 2-Hydroxyhepta-2,4-dienedioate <=> 2-Oxohept-3-enedioate. 2-Oxohept-3-enedioate <=> 2-Hydroxyhepta-2,4-dienedioate (R04134, EC 5.3.3.-). Catalysed by 5-oxopent-3-ene-1,2,5-tricarboxylate decarboxylase / 2-hydroxyhepta-2,4-diene-1,7-dioate isomerase: EJA05_13170, EJA05_13175.

## Arginine succinyltransferase pathway, arginine => glutamate (module M00879, complete in this genome)
1) L-Arginine <=> N2-Succinyl-L-arginine. Succinyl-CoA + L-Arginine <=> CoA + N2-Succinyl-L-arginine (R00832, EC 2.3.1.109). Catalysed by arginine N-succinyltransferase: astA (EJA05_20360), aruF (EJA05_20365).
2) N2-Succinyl-L-arginine <=> N2-Succinyl-L-ornithine. N2-Succinyl-L-arginine + 2 H2O <=> N2-Succinyl-L-ornithine + CO2 + 2 Ammonia (R04189, EC 3.5.3.23). Catalysed by succinylarginine dihydrolase: astB (EJA05_20350).
3) N2-Succinyl-L-ornithine <=> N-Succinyl-L-glutamate 5-semialdehyde. N2-Succinyl-L-ornithine + 2-Oxoglutarate <=> N-Succinyl-L-glutamate 5-semialdehyde + L-Glutamate (R04217, EC 2.6.1.81). Catalysed by succinylornithine aminotransferase: EJA05_20370.
4) N-Succinyl-L-glutamate 5-semialdehyde <=> N-Succinyl-L-glutamate. N-Succinyl-L-glutamate 5-semialdehyde + NAD+ + H2O <=> N-Succinyl-L-glutamate + NADH + H+ (R05049, EC 1.2.1.71). Catalysed by succinylglutamic semialdehyde dehydrogenase: astD (EJA05_20355).
5) N-Succinyl-L-glutamate <=> L-Glutamate. N-Succinyl-L-glutamate + H2O <=> L-Glutamate + Succinate (R00411, EC 3.5.1.96). Catalysed by succinylglutamate desuccinylase: astE (EJA05_20340).

## Molybdenum cofactor biosynthesis, GTP => molybdenum cofactor (module M00880, complete in this genome)
1) GTP <=> (8S)-3',8-Cyclo-7,8-dihydroguanosine 5'-triphosphate. GTP + S-Adenosyl-L-methionine + Reduced acceptor <=> (8S)-3',8-Cyclo-7,8-dihydroguanosine 5'-triphosphate + 5'-Deoxyadenosine + L-Methionine + Acceptor (R09394, EC 4.1.99.22). Catalysed by GTP 3',8-cyclase: moaA (EJA05_07160), EJA05_08185.
2) (8S)-3',8-Cyclo-7,8-dihydroguanosine 5'-triphosphate <=> Precursor Z. (8S)-3',8-Cyclo-7,8-dihydroguanosine 5'-triphosphate + H2O <=> Precursor Z + Diphosphate (R11372, EC 4.6.1.17). Catalysed by cyclic pyranopterin monophosphate synthase: moaC (EJA05_04825).
3) Precursor Z <=> Molybdopterin. Precursor Z + 2 Thiocarboxy-[sulfur-carrier protein] <=> Molybdopterin + 2 Sulfur-carrier protein (R09395, EC 2.8.1.12). Catalysed by molybdopterin synthase catalytic subunit: moaE (EJA05_04835).
4) Molybdopterin <=> Adenylated molybdopterin. ATP + Molybdopterin <=> Diphosphate + Adenylated molybdopterin (R09726, EC 2.7.7.75). Catalysed by molybdopterin adenylyltransferase: moaB (EJA05_09010), moaB (EJA05_20950).
5) Adenylated molybdopterin <=> Molybdoenzyme molybdenum cofactor. Adenylated molybdopterin + Molybdate <=> Molybdoenzyme molybdenum cofactor + AMP + H2O (R09735, EC 2.10.1.1). Catalysed by molybdopterin molybdotransferase: EJA05_09015.

## Adenine ribonucleotide biosynthesis, IMP => ADP,ATP (module M00049, complete in this genome)
1) IMP <=> N6-(1,2-Dicarboxyethyl)-AMP. GTP + IMP + L-Aspartate <=> GDP + Orthophosphate + N6-(1,2-Dicarboxyethyl)-AMP (R01135, EC 6.3.4.4). Catalysed by adenylosuccinate synthase: EJA05_25440.
2) N6-(1,2-Dicarboxyethyl)-AMP <=> AMP. N6-(1,2-Dicarboxyethyl)-AMP <=> Fumarate + AMP (R01083, EC 4.3.2.2). Catalysed by adenylosuccinate lyase: EJA05_17995.
3) AMP <=> ADP. ATP + AMP <=> 2 ADP (R00127, EC 2.7.4.3). Catalysed by adenylate kinase: EJA05_06195.
4) ADP <=> ATP. ATP + NDP <=> ADP + Nucleoside triphosphate (R00331, EC 2.7.4.6). Catalysed by nucleoside-diphosphate kinase: EJA05_14140, EJA05_23150.

## CMP-KDO biosynthesis, ribulose-5P => CMP-KDO (module M00063, complete in this genome)
1) D-Ribulose 5-phosphate <=> D-Arabinose 5-phosphate. D-Arabinose 5-phosphate <=> D-Ribulose 5-phosphate (R01530, EC 5.3.1.13). Catalysed by arabinose-5-phosphate isomerase: EJA05_22760.
2) D-Arabinose 5-phosphate <=> 3-Deoxy-D-manno-octulosonate 8-phosphate. 3-Deoxy-D-manno-octulosonate 8-phosphate + Orthophosphate <=> Phosphoenolpyruvate + D-Arabinose 5-phosphate + H2O (R03254, EC 2.5.1.55). Catalysed by 2-dehydro-3-deoxyphosphooctonate aldolase (KDO 8-P synthase): EJA05_21950.
3) 3-Deoxy-D-manno-octulosonate 8-phosphate <=> 3-Deoxy-D-manno-octulosonate. 3-Deoxy-D-manno-octulosonate 8-phosphate + H2O <=> 3-Deoxy-D-manno-octulosonate + Orthophosphate (R03350, EC 3.1.3.45). Catalysed by 3-deoxy-D-manno-octulosonate 8-phosphate phosphatase (KDO 8-P phosphatase): EJA05_22765.
4) 3-Deoxy-D-manno-octulosonate <=> CMP-3-deoxy-D-manno-octulosonate. CTP + 3-Deoxy-D-manno-octulosonate <=> Diphosphate + CMP-3-deoxy-D-manno-octulosonate (R03351, EC 2.7.7.38). Catalysed by 3-deoxy-manno-octulosonate cytidylyltransferase (CMP-KDO synthetase): EJA05_08070.

## Entner-Doudoroff pathway, glucose-6P => glyceraldehyde-3P + pyruvate (module M00008, complete in this genome)
1) beta-D-Glucose 6-phosphate <=> D-Glucono-1,5-lactone 6-phosphate. Reaction R02736 (EJA05_10450, zwf, EJA05_27860), as in step 1 of module M00004.
2) D-Glucono-1,5-lactone 6-phosphate <=> 6-Phospho-D-gluconate. Reaction R02035 (pgl), as in step 2 of module M00004.
3) 6-Phospho-D-gluconate <=> 2-Dehydro-3-deoxy-6-phospho-D-gluconate. 6-Phospho-D-gluconate <=> 2-Dehydro-3-deoxy-6-phospho-D-gluconate + H2O (R02036, EC 4.2.1.12). Catalysed by phosphogluconate dehydratase: EJA05_22515.
4) 2-Dehydro-3-deoxy-6-phospho-D-gluconate <=> D-Glyceraldehyde 3-phosphate + Pyruvate (R05605, EC 4.1.2.14). Catalysed by 2-dehydro-3-deoxyphosphogluconate aldolase / (4S)-4-hydroxy-2-oxoglutarate aldolase: EJA05_22440.

## Assimilatory sulfate reduction, sulfate => H2S (module M00176, complete in this genome)
1) Sulfate <=> Adenylyl sulfate. ATP + Sulfate <=> Diphosphate + Adenylyl sulfate (R00529, EC 2.7.7.4). Catalysed by bifunctional enzyme CysN/CysC: cysN (EJA05_04905); sulfate adenylyltransferase subunit 2: cysD (EJA05_04895).
2) Adenylyl sulfate <=> 3'-Phosphoadenylyl sulfate. ATP + Adenylyl sulfate <=> ADP + 3'-Phosphoadenylyl sulfate (R00509, EC 2.7.1.25). Catalysed by bifunctional enzyme CysN/CysC: cysN.
3) 3'-Phosphoadenylyl sulfate <=> Sulfite. Thioredoxin + 3'-Phosphoadenylyl sulfate <=> Thioredoxin disulfide + Sulfite + Adenosine 3',5'-bisphosphate (R02021, EC 1.8.4.8). Catalysed by phosphoadenosine phosphosulfate reductase: EJA05_10140.
4) Sulfite <=> Hydrogen sulfide. Hydrogen sulfide + 3 NADP+ + 3 H2O <=> Sulfite + 3 NADPH + 3 H+ (R00858, EC 1.8.1.2). Catalysed by sulfite reductase (NADPH) flavoprotein alpha-component: EJA05_06985, EJA05_23095; sulfite reductase (NADPH) hemoprotein beta-component: EJA05_16975.

## Glycine cleavage system (module M00621, complete in this genome)
1) Glycine + Lipoylprotein <=> [Protein]-S8-aminomethyldihydrolipoyllysine + CO2 (R03425, EC 1.4.4.2). Catalysed by glycine cleavage system P protein (glycine dehydrogenase): EJA05_01085, gcvP (EJA05_22600).
2) [Protein]-S8-aminomethyldihydrolipoyllysine + Tetrahydrofolate <=> Dihydrolipoylprotein + 5,10-Methylenetetrahydrofolate + Ammonia (R04125, EC 2.1.2.10). Catalysed by glycine cleavage system T protein (aminomethyltransferase): gcvT (EJA05_01075), gcvT (EJA05_22610).
3) Dihydrolipoylprotein <=> Lipoylprotein. Dihydrolipoylprotein + NAD+ <=> Lipoylprotein + NADH + H+ (R03815, EC 1.8.1.4). Catalysed by dihydrolipoyl dehydrogenase: lpdA.
4) From the substrate of step 2: Glycine + Tetrahydrofolate <=> Ammonia + 5,10-Methylenetetrahydrofolate. Glycine + Tetrahydrofolate + NAD+ <=> 5,10-Methylenetetrahydrofolate + Ammonia + CO2 + NADH + H+ (R01221, EC 1.4.1.27). Catalysed by glycine cleavage system P protein (glycine dehydrogenase): EJA05_01085, gcvP; dihydrolipoyl dehydrogenase: lpdA; glycine cleavage system T protein (aminomethyltransferase): gcvT; glycine cleavage system H protein: gcvH (EJA05_01080), gcvH (EJA05_22595).

## Catechol ortho-cleavage, catechol => 3-oxoadipate (module M00568, complete in this genome)
1) Catechol <=> cis,cis-Muconate. Catechol + Oxygen <=> cis,cis-Muconate (R00817, EC 1.13.11.1). Catalysed by catechol 1,2-dioxygenase: catA (EJA05_13800).
2) cis,cis-Muconate <=> (S)-5-Oxo-2,5-dihydrofuran-2-acetate (R06989, EC 5.5.1.1). Catalysed by muconate cycloisomerase: EJA05_13810.
3) (S)-5-Oxo-2,5-dihydrofuran-2-acetate <=> 2-Oxo-2,3-dihydrofuran-5-acetate (R06990, EC 5.3.3.4). Catalysed by muconolactone D-isomerase: catC (EJA05_13805).
4) 2-Oxo-2,3-dihydrofuran-5-acetate <=> 3-Oxoadipate. 2-Oxo-2,3-dihydrofuran-5-acetate + H2O <=> 3-Oxoadipate (R02991, EC 3.1.1.24). Catalysed by 3-oxoadipate enol-lactonase: pcaD (EJA05_05340).

## Leucine biosynthesis, 2-oxoisovalerate => 2-oxoisocaproate (module M00432, complete in this genome)
1) 3-Methyl-2-oxobutanoic acid + Acetyl-CoA <=> alpha-Isopropylmalate. alpha-Isopropylmalate + CoA <=> Acetyl-CoA + 3-Methyl-2-oxobutanoic acid + H2O (R01213, EC 2.3.3.13). Catalysed by 2-isopropylmalate synthase: leuA (EJA05_22430).
2) alpha-Isopropylmalate => (2R,3S)-3-Isopropylmalate. alpha-Isopropylmalate <=> 2-Isopropylmaleate + H2O (R03968, EC 4.2.1.33). Catalysed by 3-isopropylmalate/(R)-2-methylmalate dehydratase large subunit: leuC (EJA05_08305); 3-isopropylmalate/(R)-2-methylmalate dehydratase small subunit: leuD (EJA05_08310). Then: (2R,3S)-3-Isopropylmalate <=> 2-Isopropylmaleate + H2O (R04001, EC 4.2.1.33). Catalysed by 3-isopropylmalate/(R)-2-methylmalate dehydratase large subunit: leuC; 3-isopropylmalate/(R)-2-methylmalate dehydratase small subunit: leuD.
3) (2R,3S)-3-Isopropylmalate <=> 4-Methyl-2-oxopentanoate. (2R,3S)-3-Isopropylmalate + NAD+ <=> (2S)-2-Isopropyl-3-oxosuccinate + NADH + H+ (R04426, EC 1.1.1.85). Catalysed by 3-isopropylmalate dehydrogenase: leuB (EJA05_08320). Then: 4-Methyl-2-oxopentanoate + CO2 <=> (2S)-2-Isopropyl-3-oxosuccinate (R01652). Non-enzymatic.

## Fatty acid biosynthesis, initiation (module M00082, complete in this genome)
1) Acetyl-CoA <=> Malonyl-CoA. ATP + Acetyl-CoA + HCO3- <=> ADP + Orthophosphate + Malonyl-CoA (R00742, EC 6.4.1.2). Catalysed by acetyl-CoA carboxylase, biotin carboxylase subunit: accC (EJA05_25030); acetyl-CoA carboxylase carboxyl transferase subunit alpha: EJA05_21965; acetyl-CoA carboxylase carboxyl transferase subunit beta: EJA05_08350; acetyl-CoA carboxylase biotin carboxyl carrier protein: EJA05_25025.
2) Malonyl-CoA <=> Malonyl-[acyl-carrier protein]. Malonyl-CoA + Acyl-carrier protein <=> CoA + Malonyl-[acyl-carrier protein] (R01626, EC 2.3.1.39). Catalysed by [acyl-carrier-protein] S-malonyltransferase: fabD (EJA05_08130).
3) From the substrate of step 1: Acetyl-CoA <=> Acetyl-[acyl-carrier protein]. Reaction R01624. No gene is listed for this step.
4) Acetyl-[acyl-carrier protein] + Malonyl-[acyl-carrier protein] <=> Acetoacetyl-[acp]. Reaction R04355 (EJA05_19325, EJA05_26450, fabF, EJA05_26465), as in step 1 of module M00083.
* Alternative to steps 3-4: Acetyl-CoA + Malonyl-[acyl-carrier protein] <=> Acetoacetyl-[acp]. Acetyl-CoA + Malonyl-[acyl-carrier protein] <=> Acetoacetyl-[acp] + CoA + CO2 (R10707, EC 2.3.1.180). Catalysed by 3-oxoacyl-[acyl-carrier-protein] synthase III: EJA05_13420, EJA05_20120.

## dTDP-L-Rha biosynthesis, Glc-1P => dTDP-L-Rha (module M00793, complete in this genome)
1) D-Glucose 1-phosphate <=> dTDP-glucose. dTTP + D-Glucose 1-phosphate <=> Diphosphate + dTDP-glucose (R02328, EC 2.7.7.24). Catalysed by glucose-1-phosphate thymidylyltransferase: rfbA (EJA05_01420), rfbA (EJA05_07610).
2) dTDP-glucose <=> dTDP-4-oxo-6-deoxy-D-glucose. dTDP-glucose <=> dTDP-4-oxo-6-deoxy-D-glucose + H2O (R06513, EC 4.2.1.46). Catalysed by dTDP-glucose 4,6-dehydratase: rfbB (EJA05_01425), rfbB (EJA05_07605), EJA05_20020.
3) dTDP-4-oxo-6-deoxy-D-glucose <=> dTDP-4-dehydro-beta-L-rhamnose (R06514, EC 5.1.3.13). Catalysed by dTDP-4-dehydrorhamnose 3,5-epimerase: rfbC (EJA05_01415).
4) dTDP-4-dehydro-beta-L-rhamnose <=> dTDP-L-rhamnose. dTDP-L-rhamnose + NADP+ <=> dTDP-4-dehydro-beta-L-rhamnose + NADPH + H+ (R02777, EC 1.1.1.133). Catalysed by dTDP-4-dehydrorhamnose reductase: rfbD (EJA05_01410), EJA05_02990.

## Lipoic acid biosynthesis, plants and bacteria, octanoyl-ACP => dihydrolipoyl-E2/H (module M00881, complete in this genome)
1) Octanoyl-[acp] <=> [Lipoyl-carrier protein E2]-N6-octanoyl-L-lysine. Octanoyl-[acp] + Lipoyl-carrier protein E2 <=> [Lipoyl-carrier protein E2]-N6-octanoyl-L-lysine + Acyl-carrier protein (R12427, EC 2.3.1.181). Catalysed by lipoyl(octanoyl) transferase: lipB (EJA05_03330).
2) [Lipoyl-carrier protein E2]-N6-octanoyl-L-lysine <=> Enzyme N6-(dihydrolipoyl)lysine. [Lipoyl-carrier protein E2]-N6-octanoyl-L-lysine + [Fe-S] cluster scaffold protein carrying a [4Fe-4S]2+ cluster + 2 S-Adenosyl-L-methionine + 2 Reduced [2Fe-2S] ferredoxin + 8 H+ <=> Enzyme N6-(dihydrolipoyl)lysine + [Fe-S] cluster scaffold protein + 2 Hydrogen sulfide + 4 Fe2+ + 2 L-Methionine + 2 5'-Deoxyadenosine + 2 Oxidized [2Fe-2S] ferredoxin (R12423, EC 2.8.1.8). Catalysed by lipoyl synthase: lipA (EJA05_03335).
3) From the substrate of step 1: Octanoyl-[acp] <=> [Glycine cleavage system H]-N6-octanoyl-L-lysine. Octanoyl-[acp] + Glycine cleavage system H <=> [Glycine cleavage system H]-N6-octanoyl-L-lysine + Acyl-carrier protein (R12428, EC 2.3.1.181). Catalysed by lipoyl(octanoyl) transferase: lipB.
4) [Glycine cleavage system H]-N6-octanoyl-L-lysine <=> Dihydrolipoylprotein. [Glycine cleavage system H]-N6-octanoyl-L-lysine + [Fe-S] cluster scaffold protein carrying a [4Fe-4S]2+ cluster + 2 S-Adenosyl-L-methionine + 2 Reduced [2Fe-2S] ferredoxin + 8 H+ <=> Dihydrolipoylprotein + [Fe-S] cluster scaffold protein + 2 Hydrogen sulfide + 4 Fe2+ + 2 L-Methionine + 2 5'-Deoxyadenosine + 2 Oxidized [2Fe-2S] ferredoxin (R12424, EC 2.8.1.8). Catalysed by lipoyl synthase: lipA.

## UDP-L-FucNAc biosynthesis, UDP-GlcNAc => UDP-L-FucNAc (module M00923, complete in this genome)
1) UDP-N-acetyl-alpha-D-glucosamine <=> UDP-2-acetamido-2,6-dideoxy-beta-L-arabino-hexos-4-ulose. UDP-N-acetyl-alpha-D-glucosamine <=> UDP-2-acetamido-2,6-dideoxy-beta-L-arabino-hexos-4-ulose + H2O (R09697, EC 4.2.1.115). Catalysed by UDP-N-acetylglucosamine 4,6-dehydratase: EJA05_07535.
2) UDP-2-acetamido-2,6-dideoxy-beta-L-arabino-hexos-4-ulose <=> UDP-2-acetamido-2,6-dideoxy-beta-L-lyxo-4-hexulose (R12553, EC 1.1.1.367). Catalysed by UDP-2-acetamido-2,6-beta-L-arabino-hexul-4-ose reductase: EJA05_07540.
3) UDP-2-acetamido-2,6-dideoxy-beta-L-lyxo-4-hexulose <=> UDP-2-acetamido-2,6-dideoxy-beta-L-talose. UDP-2-acetamido-2,6-dideoxy-beta-L-lyxo-4-hexulose + NADPH + H+ <=> UDP-2-acetamido-2,6-dideoxy-beta-L-talose + NADP+ (R12552, EC 1.1.1.367). Catalysed by UDP-2-acetamido-2,6-beta-L-arabino-hexul-4-ose reductase: EJA05_07540.
4) UDP-2-acetamido-2,6-dideoxy-beta-L-talose <=> UDP-N-acetyl-beta-L-fucosamine (R10676, EC 5.1.3.28). Catalysed by UDP-N-acetyl-L-fucosamine synthase: EJA05_07545.

## Hydroxyproline degradation, trans-4-hydroxy-L-proline => 2-oxoglutarate (module M00948, complete in this genome)
1) Hydroxyproline <=> cis-4-Hydroxy-D-proline (R03296, EC 5.1.1.8). Catalysed by 4-hydroxyproline epimerase: EJA05_20970.
2) cis-4-Hydroxy-D-proline <=> 1-Pyrroline-4-hydroxy-2-carboxylate. cis-4-Hydroxy-D-proline + Acceptor <=> 1-Pyrroline-4-hydroxy-2-carboxylate + Reduced acceptor (R11428, EC 1.5.99.-). Catalysed by D-hydroxyproline dehydrogenase: EJA05_20985.
3) 1-Pyrroline-4-hydroxy-2-carboxylate <=> 2,5-Dioxopentanoate. 1-Pyrroline-4-hydroxy-2-carboxylate + H2O <=> 2,5-Dioxopentanoate + Ammonia (R02280, EC 3.5.4.22). Catalysed by 1-pyrroline-4-hydroxy-2-carboxylate deaminase: EJA05_20975.
4) 2,5-Dioxopentanoate <=> 2-Oxoglutarate. 2,5-Dioxopentanoate + NADP+ + H2O <=> 2-Oxoglutarate + NADPH + H+ (R00264, EC 1.2.1.26, 1.2.1.3). Catalysed by aldehyde dehydrogenase (NAD+): EJA05_15305; 2,5-dioxopentanoate dehydrogenase: EJA05_13360, EJA05_15015, EJA05_20980.

## Guanine ribonucleotide degradation, GMP => Urate (module M00959, complete in this genome)
1) GMP <=> Guanosine. GMP + H2O <=> Guanosine + Orthophosphate (R01227, EC 3.1.3.5, 3.1.3.-). Catalysed by 5'-nucleotidase: EJA05_15870; 5'/3'-nucleotidase: surE; GMP/IMP 5'-nucleotidase: EJA05_01380.
2) Guanosine <=> Guanine. Guanosine + Orthophosphate <=> Guanine + alpha-D-Ribose 1-phosphate (R02147, EC 2.4.2.1). Catalysed by purine-nucleoside/S-methyl-5'-thioadenosine phosphorylase / adenosine deaminase: pgeF; purine/pyrimidine-nucleoside phosphorylase: EJA05_19600.
3) Guanine <=> Xanthine. Guanine + H2O <=> Xanthine + Ammonia (R01676, EC 3.5.4.3). Catalysed by guanine deaminase: guaD (EJA05_19775).
4) Xanthine <=> Urate. Reaction R02103 (xdhA, xdhB), as in step 7 of module M00958.

## GDP-DDmanHep biosynthesis, sedoheptulose-7P => GDP-DDmanHep (module M01028, complete in this genome)
1) Sedoheptulose 7-phosphate <=> D-glycero-alpha-D-manno-Heptose 7-phosphate (R09769, EC 5.3.1.28). Catalysed by D-sedoheptulose 7-phosphate isomerase: EJA05_05000.
2) D-glycero-alpha-D-manno-Heptose 7-phosphate <=> D-glycero-alpha-D-manno-Heptose 1,7-bisphosphate. D-glycero-alpha-D-manno-Heptose 7-phosphate + ATP <=> D-glycero-alpha-D-manno-Heptose 1,7-bisphosphate + ADP (R09770, EC 2.7.1.168). Catalysed by D-glycero-alpha-D-manno-heptose-7-phosphate kinase: EJA05_20065.
3) D-glycero-alpha-D-manno-Heptose 1,7-bisphosphate <=> D-glycero-alpha-D-manno-Heptose 1-phosphate. D-glycero-alpha-D-manno-Heptose 1,7-bisphosphate + H2O <=> D-glycero-alpha-D-manno-Heptose 1-phosphate + Orthophosphate (R09771, EC 3.1.3.83). Catalysed by D-glycero-D-manno-heptose 1,7-bisphosphate phosphatase: EJA05_00075.
4) D-glycero-alpha-D-manno-Heptose 1-phosphate <=> GDP-D-glycero-alpha-D-manno-heptose. D-glycero-alpha-D-manno-Heptose 1-phosphate + GTP <=> GDP-D-glycero-alpha-D-manno-heptose + Diphosphate (R09772, EC 2.7.7.71). Catalysed by D-glycero-alpha-D-manno-heptose 1-phosphate guanylyltransferase: EJA05_20070.

## UDP-MurNAc biosynthesis, anhMurNAc => UDP-MurNAc (module M00996, complete in this genome)
1) 1,6-Anhydro-N-acetyl-beta-muramate <=> N-Acetylmuramic acid 6-phosphate. ATP + 1,6-Anhydro-N-acetyl-beta-muramate + H2O <=> ADP + N-Acetylmuramic acid 6-phosphate (R12755, EC 2.7.1.170). Catalysed by anhydro-N-acetylmuramic acid kinase: EJA05_02390.
2) N-Acetylmuramic acid 6-phosphate <=> N-Acetylmuramate. N-Acetylmuramic acid 6-phosphate + H2O <=> N-Acetylmuramate + Orthophosphate (R11785, EC 3.1.3.105). Catalysed by N-acetyl-D-muramate 6-phosphate phosphatase: mupP (EJA05_07425).
3) N-Acetylmuramate <=> N-Acetylmuramic acid alpha-1-phosphate. N-Acetylmuramate + ATP <=> N-Acetylmuramic acid alpha-1-phosphate + ADP (R11024, EC 2.7.1.221). Catalysed by N-acetylmuramate 1-kinase: EJA05_02250.
4) N-Acetylmuramic acid alpha-1-phosphate <=> UDP-N-acetylmuramate. N-Acetylmuramic acid alpha-1-phosphate + UTP <=> UDP-N-acetylmuramate + Diphosphate (R11025, EC 2.7.7.99). Catalysed by N-acetyl-alpha-D-muramate 1-phosphate uridylyltransferase: EJA05_02255.

## Serine biosynthesis, glycerate-3P => serine (module M00020, complete in this genome)
1) 3-Phospho-D-glycerate <=> 3-Phosphonooxypyruvate. 3-Phospho-D-glycerate + NAD+ <=> 3-Phosphonooxypyruvate + NADH + H+ (R01513, EC 1.1.1.95). Catalysed by D-3-phosphoglycerate dehydrogenase / 2-oxoglutarate reductase: EJA05_26945.
2) 3-Phosphonooxypyruvate <=> O-Phospho-L-serine. O-Phospho-L-serine + 2-Oxoglutarate <=> 3-Phosphonooxypyruvate + L-Glutamate (R04173, EC 2.6.1.52). Catalysed by phosphoserine aminotransferase: serC.
3) O-Phospho-L-serine <=> L-Serine. O-Phospho-L-serine + H2O <=> L-Serine + Orthophosphate (R00582, EC 3.1.3.3). Catalysed by phosphoserine phosphatase: serB (EJA05_25545).

## Phenylalanine biosynthesis, chorismate => phenylpyruvate => phenylalanine (module M00024, complete in this genome)
1) Chorismate <=> Prephenate (R01715, EC 5.4.99.5). Catalysed by chorismate mutase / prephenate dehydratase: pheA (EJA05_07455).
2) Prephenate <=> Phenylpyruvate. Prephenate <=> Phenylpyruvate + H2O + CO2 (R01373, EC 4.2.1.51). Catalysed by chorismate mutase / prephenate dehydratase: pheA.
3) Phenylpyruvate <=> L-Phenylalanine. L-Phenylalanine + 2-Oxoglutarate <=> Phenylpyruvate + L-Glutamate (R00694, EC 2.6.1.1, 2.6.1.57, 2.6.1.9). Catalysed by aspartate aminotransferase: EJA05_17315; aspartate aminotransferase: EJA05_20430; histidinol-phosphate aminotransferase: EJA05_22710; aromatic-amino-acid transaminase: EJA05_08215, EJA05_14730.

## Tyrosine biosynthesis, chorismate => arogenate => tyrosine (module M00040, complete in this genome)
1) Chorismate <=> Prephenate. Reaction R01715 (pheA), as in step 1 of module M00024.
2) Prephenate <=> L-Arogenate. Oxaloacetate + L-Arogenate <=> L-Aspartate + Prephenate (R01731, EC 2.6.1.57). Catalysed by aromatic-amino-acid transaminase: EJA05_08215, EJA05_14730.
3) L-Arogenate <=> L-Tyrosine. L-Arogenate + NAD+ <=> L-Tyrosine + CO2 + NADH + H+ (R00732, EC 1.3.1.43). Catalysed by cyclohexadieny/prephenate dehydrogenase / 3-phosphoshikimate 1-carboxyvinyltransferase: EJA05_07460.

## Proline biosynthesis, glutamate => proline (module M00015, complete in this genome)
1) L-Glutamate <=> L-Glutamyl 5-phosphate. ATP + L-Glutamate <=> ADP + L-Glutamyl 5-phosphate (R00239, EC 2.7.2.11). Catalysed by glutamate 5-kinase: EJA05_24335.
2) L-Glutamyl 5-phosphate <=> L-Glutamate 5-semialdehyde. L-Glutamate 5-semialdehyde + Orthophosphate + NADP+ <=> L-Glutamyl 5-phosphate + NADPH + H+ (R03313, EC 1.2.1.41). Catalysed by glutamate-5-semialdehyde dehydrogenase: EJA05_03280.
3) L-Glutamate 5-semialdehyde <=> (S)-1-Pyrroline-5-carboxylate. L-Glutamate 5-semialdehyde <=> (S)-1-Pyrroline-5-carboxylate + H2O (R03314). Non-enzymatic.
4) (S)-1-Pyrroline-5-carboxylate <=> L-Proline. L-Proline + NADP+ <=> (S)-1-Pyrroline-5-carboxylate + NADPH + H+ (R01251, EC 1.5.1.2). Catalysed by pyrroline-5-carboxylate reductase: EJA05_26600.

## UDP-Glc biosynthesis, Glc => UDP-Glc (module M00549, complete in this genome)
1) alpha-D-Glucose <=> alpha-D-Glucose 6-phosphate. ATP + alpha-D-Glucose <=> ADP + alpha-D-Glucose 6-phosphate (R01786, EC 2.7.1.2). Catalysed by glucokinase: EJA05_22510.
2) alpha-D-Glucose 6-phosphate <=> D-Glucose 1-phosphate. D-Glucose 1-phosphate <=> alpha-D-Glucose 6-phosphate (R00959, EC 5.4.2.2). Catalysed by phosphoglucomutase: EJA05_15020; phosphomannomutase / phosphoglucomutase: EJA05_27510.
3) D-Glucose 1-phosphate <=> UDP-glucose. UTP + D-Glucose 1-phosphate <=> Diphosphate + UDP-glucose (R00289, EC 2.7.7.9). Catalysed by UTP--glucose-1-phosphate uridylyltransferase: galU (EJA05_18575).

## Betaine biosynthesis, choline => betaine (module M00555, complete in this genome)
1) Choline <=> Betaine aldehyde. Choline + Acceptor <=> Betaine aldehyde + Reduced acceptor (R01025, EC 1.1.99.1). Catalysed by choline dehydrogenase: betA (EJA05_26345).
2) Betaine aldehyde <=> Betaine. Betaine aldehyde + NAD+ + H2O <=> Betaine + NADH + 2 H+ (R02565, EC 1.2.1.8). Catalysed by betaine-aldehyde dehydrogenase: EJA05_24205, EJA05_26340. Alternatively: Betaine aldehyde + NADP+ + H2O <=> Betaine + NADPH + 2 H+ (R02566, EC 1.2.1.8). Catalysed by betaine-aldehyde dehydrogenase: EJA05_24205, EJA05_26340.

## Phosphatidylethanolamine (PE) biosynthesis, PA => PS => PE (module M00093, complete in this genome)
1) Phosphatidate <=> CDP-diacylglycerol. CTP + Phosphatidate <=> Diphosphate + CDP-diacylglycerol (R01799, EC 2.7.7.41). Catalysed by phosphatidate cytidylyltransferase: EJA05_22020, EJA05_24655.
2) CDP-diacylglycerol <=> Phosphatidylserine. CDP-diacylglycerol + L-Serine <=> CMP + Phosphatidylserine (R01800, EC 2.7.8.8). Catalysed by CDP-diacylglycerol---serine O-phosphatidyltransferase: pssA (EJA05_04105).
3) Phosphatidylserine <=> Phosphatidylethanolamine. Phosphatidylserine <=> Phosphatidylethanolamine + CO2 (R02055, EC 4.1.1.65). Catalysed by phosphatidylserine decarboxylase: psd (EJA05_25535).

## Arginine biosynthesis, ornithine => arginine (module M00844, complete in this genome)
1) Carbamoyl phosphate + L-Ornithine <=> L-Citrulline. Carbamoyl phosphate + L-Ornithine <=> Orthophosphate + L-Citrulline (R01398, EC 2.1.3.3). Catalysed by ornithine carbamoyltransferase: argF (EJA05_05880), EJA05_22570.
2) L-Citrulline + L-Aspartate <=> N-(L-Arginino)succinate. ATP + L-Citrulline + L-Aspartate <=> AMP + Diphosphate + N-(L-Arginino)succinate (R01954, EC 6.3.4.5). Catalysed by argininosuccinate synthase: EJA05_05925.
3) N-(L-Arginino)succinate <=> L-Arginine + Fumarate. N-(L-Arginino)succinate <=> Fumarate + L-Arginine (R01086, EC 4.3.2.1). Catalysed by argininosuccinate lyase: argH (EJA05_00760).

## D-Arginine racemization, D-arginine => L-arginine (module M00947, complete in this genome)
1) D-Arginine <=> 5-Guanidino-2-oxopentanoate. D-Arginine + Acceptor + H2O <=> 5-Guanidino-2-oxopentanoate + Ammonia + Reduced acceptor (R11018, EC 1.4.99.6). Catalysed by D-arginine dehydrogenase: EJA05_09805.
2) 5-Guanidino-2-oxopentanoate <=> L-Arginine. 5-Guanidino-2-oxopentanoate + NADH + H+ + Ammonia <=> L-Arginine + NAD+ + H2O (R11031, EC 1.4.1.25). Catalysed by L-arginine dehydrogenase: EJA05_04850. Alternatively: 5-Guanidino-2-oxopentanoate + NADPH + H+ + Ammonia <=> L-Arginine + NADP+ + H2O (R11032, EC 1.4.1.25). Catalysed by L-arginine dehydrogenase: EJA05_04850.

## UDP-QuiNAc biosynthesis, UDP-GlcNAc => UDP-QuiNAc (module M01009, complete in this genome)
1) UDP-N-acetyl-alpha-D-glucosamine <=> UDP-2-acetamido-4-dehydro-2,6-dideoxyglucose. UDP-N-acetyl-alpha-D-glucosamine <=> UDP-2-acetamido-4-dehydro-2,6-dideoxyglucose + H2O (R10266, EC 4.2.1.135). Catalysed by UDP-N-acetylglucosamine 4,6-dehydratase: EJA05_07565.
2) UDP-2-acetamido-4-dehydro-2,6-dideoxyglucose <=> UDP-2-acetamido-2,6-dideoxy-alpha-D-glucose. UDP-2-acetamido-4-dehydro-2,6-dideoxyglucose + NADPH + H+ <=> UDP-2-acetamido-2,6-dideoxy-alpha-D-glucose + NADP+ (R12556, EC 1.1.1.426). Catalysed by UDP-N-acetyl-alpha-D-quinovosamine dehydrogenase: EJA05_07555. Alternatively: UDP-2-acetamido-4-dehydro-2,6-dideoxyglucose + NADH + H+ <=> UDP-2-acetamido-2,6-dideoxy-alpha-D-glucose + NAD+ (R12760, EC 1.1.1.426). Catalysed by UDP-N-acetyl-alpha-D-quinovosamine dehydrogenase: EJA05_07555.

## GDP-Man biosynthesis, Fru-6P => GDP-Man (module M01000, complete in this genome)
1) D-Fructose 6-phosphate <=> D-Mannose 6-phosphate. D-Mannose 6-phosphate <=> D-Fructose 6-phosphate (R00772, EC 5.3.1.8). Catalysed by mannose-1-phosphate guanylyltransferase / mannose-6-phosphate isomerase: EJA05_04745.
2) D-Mannose 6-phosphate <=> D-Mannose 1-phosphate (R01818, EC 5.4.2.8). Catalysed by phosphomannomutase / phosphoglucomutase: EJA05_27510.
3) D-Mannose 1-phosphate <=> GDP-mannose. GTP + D-Mannose 1-phosphate <=> Diphosphate + GDP-mannose (R00885, EC 2.7.7.13). Catalysed by mannose-1-phosphate guanylyltransferase / mannose-6-phosphate isomerase: EJA05_04745.

## Cysteine biosynthesis, serine => cysteine (module M00021, complete in this genome)
1) L-Serine <=> O-Acetyl-L-serine. L-Serine + Acetyl-CoA <=> O-Acetyl-L-serine + CoA (R00586, EC 2.3.1.30). Catalysed by serine O-acetyltransferase: EJA05_12760, cysE (EJA05_23195), EJA05_27075.
